Phenylalanine metabolism in Escherichia coli 2362 75
Subsystem of AGORA2 Escherichia coli 2362 75, a genome-scale metabolic model of Escherichia coli 2362 75, version 2.01. It holds 20 reactions and 26 genes.

reaction | equation | compartment | EC | gene rule | PMID
DDPA: 3-deoxy-D-arabino-heptulosonate 7-phosphate synthetase | D-Erythrose 4-phosphate + H2O + Phosphoenolpyruvate => 2-Dehydro-3-deoxy-D-arabino-heptonate 7-phosphate + phosphate | cytosol | 4.1.2.15 | unknown genes and (EC236275_RS19370 or EC236275_RS17840 or EC236275_RS11940) | -
DHQS: 3-dehydroquinate synthase | 2-Dehydro-3-deoxy-D-arabino-heptonate 7-phosphate => 3-Dehydroquinate + phosphate | cytosol | 4.2.3.4 | EC236275_RS05455 or WP_000439850.1 | -
DHQTi: 3-dehydroquinate dehydratase, irreversible | 3-Dehydroquinate => 3-Dehydroshikimate + H2O | cytosol | 4.2.1.10 | EC236275_RS12000 | -
SHK3Dr: shikimate dehydrogenase | 3-Dehydroshikimate + H+ + NADPH <=> NADP+ + Shikimate | cytosol | 1.1.1.25 | EC236275_RS05035 or EC236275_RS12005 or WP_000451233.1 or WP_000383457.1 | -
SHK3OR: shikimate:NAD+ 3-oxidoreductase | NAD+ + Shikimate <=> 3-Dehydroshikimate + H+ + NADH | cytosol | - | WP_000383457.1 | -
SHKK: shikimate kinase | ATP + Shikimate => ADP + H+ + Shikimate 5-phosphate | cytosol | 2.7.1.71 | 670897.3.3971_1.peg | -
PSCVT: 3-phosphoshikimate 1-carboxyvinyltransferase | Phosphoenolpyruvate + Shikimate 5-phosphate <=> 5-O-(1-Carboxyvinyl)-3-phosphoshikimate + phosphate | cytosol | 2.5.1.19 | 670897.3.4678.peg | -
CHORS: chorismate synthase | 5-O-(1-Carboxyvinyl)-3-phosphoshikimate => chorismate + phosphate | cytosol | 4.2.3.5 | 670897.3.3307_9.peg | -
CHORM: chorismate mutase | chorismate => Prephenate | cytosol | 5.4.99.5 | 670897.3.1221_10_13.peg or 670897.3.1222_10_23.peg | -
LAGAT: L-arogenate aminotransferase | L-Arogenate + 2-Oxoglutarate <=> L-glutamate + Prephenate | cytosol | - | WP_001297164.1 or EC236275_RS04150 | -
PHETA1: Phenylalanine Transaminase | 2-Oxoglutarate + L-phenylalanine <=> L-glutamate + keto-phenylpyruvate | cytosol | 2.6.1.1, 2.6.1.42, 2.6.1.5, 2.6.1.57, 2.6.1.58, 2.6.1.9 | 670897.3.1288_21.peg or 670897.3.1289_21.peg or 670897.3.1290_21.peg or 670897.3.1350_16.peg or 670897.3.2933_20.peg or 670897.3.4658_16_21.peg or 670897.3.4658_16_21.peg | -
PPOR: Phenylpyruvate:Oxygen Oxidoreductase (Hydroxylating, Decarboxylating) | O2 + keto-phenylpyruvate => 2-Hydroxyphenylacetate + CO2 | cytosol | 1.13.11.27 | EC236275_RS16270 or EC236275_RS16270 | -
LARGNAT: L-arogenate:2-oxoglutarate aminotransferase | L-Arogenate + Oxaloacetate <=> L-aspartate + Prephenate | cytosol | 2.6.1.57 | 670897.3.1288_21.peg or 670897.3.1289_21.peg or 670897.3.1290_21.peg or 670897.3.1350_16.peg or 670897.3.2933_20.peg or 670897.3.4658_16_21.peg or 670897.3.4658_16_21.peg | -
PPNDH: prephenate dehydratase | H+ + Prephenate => CO2 + H2O + keto-phenylpyruvate | cytosol | 4.2.1.51 | 670897.3.1221_10_13.peg | -
QUI3OR: L-quinate:NADP+ 3-oxidoreductase | NADP+ + Quinate <=> 3-Dehydroquinate + H+ + NADPH | cytosol | - | WP_000383457.1 | -
QUI5OR: Quinate:NAD+ 5-oxidoreductase | NAD+ + Quinate <=> 3-Dehydroquinate + H+ + NADH | cytosol | - | WP_000383457.1 | -
PACCOAL: Phenylacetate Coenzyme A Ligase | ATP + CoA + phenylacetate => AMP + phenylacetyl-CoA(4-) + Diphosphate | cytosol | 6.2.1.30 | - | -
PHACOAO: predicted multicomponent oxygenase/reductase subunit for phenylacetic acid degradation | H2O + O2 + phenylacetyl-CoA(4-) => cis-dihydrodiol derivative of phenylacetyl-CoA | cytosol | 1.14.13.149 | - | -
KACOAT2: Beta-ketoadipyl-CoA thiolase | CoA + cis-dihydrodiol derivative of phenylacetyl-CoA + H2O => Acetyl-CoA + 3-hydroxyadipyl-CoA | cytosol | 2.3.1.16 | - | -
PHYCBOXL: L-Phenylalanine Carboxy-Lyase | H+ + L-phenylalanine => CO2 + 2-phenylethanamine | cytosol | 4.1.1.28, 4.1.1.53 | EC236275_RS18440 or WP_001005586.1 | -